1123523.3 (emmamglass/PATHGENN): Riboflavin metabolism
Organism: Staphylococcus aureus subsp. aureus 11819-97
12 reactions and 16 genes.
The model file names no subsystems; reactions are grouped by the subsystem or pathway that their identifiers have in BiGG, VMH, KEGG or MetaCyc, so a group may be only a fragment of its pathway.
The model names genes by KEGG entries, such as erm:EYR00_04730. These are probably homologs, not this organism's own genes.

reaction | equation | compartment | EC | gene rule | PMID
rxn31834_c: 5-amino-6-(5-phosphoribitylamino)uracil phosphatase | 5-Amino-6--5-phosphoribitylaminouracil + H2O → 4--1-D-Ribitylamino-5-aminouracil + Phosphate | cytosol | 3.1.3.-, 3.1.3.104 | erm:EYR00_04730 or phc:BBI08_12110 or pswu:SY83_20725 or skl:C7J89_03665 or lyg:C1N55_05065 or blh:BaLi_c38460 or sau:SA0832 | -
rxn32021_c: 5-amino-6-(D-ribitylamino)uracil butanedionetransferase | 4--1-D-Ribitylamino-5-aminouracil + 3-4-dihydroxy-2-butanone4-phosphate → 2 H2O + Phosphate + H+ + 6-7-Dimethyl-8--1-D-ribityllumazine | cytosol | 2.5.1.78 | sac:SACOL1817 | -
rxn32591_c: 6,7-Dimethyl-8-(1-D-ribityl)lumazine:6,7-dimethyl-8-(1-D-ribityl) | 2 6-7-Dimethyl-8--1-D-ribityllumazine + H+ → Riboflavin + 4--1-D-Ribitylamino-5-aminouracil | cytosol | 2.5.1.9 | sac:SACOL1819 | -
rxn32424_c: ATP:riboflavin 5'-phosphotransferase | ATP + Riboflavin ⇌ ADP + FMN | cytosol | 2.7.1.26 | clo:HMPREF0868_0253 or sau:SA1115 or sbr:SY1_23010 | -
rxn38689_c: Fmn Hydrolase | H2O + FMN → Riboflavin + Phosphate + H+ | cytosol | 3.1.3.-, 3.1.3.102, 3.1.3.2 | erm:EYR00_04730 or skl:C7J89_03665 or mmk:MU9_1547 | -
rxn33129_c: ATP:FMN adenylyltransferase | ATP + FMN → PPi + FAD | cytosol | 2.7.7.2 | clo:HMPREF0868_0253 or sau:SA1115 or sbr:SY1_23010 | -
rxn32814_c: 3,4-Dihydroxy-2-butanone 4-phosphate synthase | D-Ribulose5-phosphate → 3-4-dihydroxy-2-butanone4-phosphate + Formate + H+ | cytosol | 4.1.99.12 | sac:SACOL1818 | -
rxn32287_c: GTP 7,8-8,9-dihydrolase (diphosphate-forming) | 3 H2O + GTP → 2,5-Diamino-6-(5'-phosphoribosylamino)-4-pyrimidineone + PPi + Formate + 3 H+ | cytosol | 3.5.4.25 | sac:SACOL1818 | -
rxn10504_c: 2,5-Diamino-6-(5-Phospho-D-Ribitylamino)Pyrimidin-4(3H)-One:Nad+ 1'-Oxidoreductase | NADH + H+ + 2,5-Diamino-6-(5'-phosphoribosylamino)-4-pyrimidineone ⇌ 2,5-diamino-6-ribitylamino-4(3H)-pyrimidinone 5'-phosphate + NAD | cytosol | 1.1.1.302 | nbl:GJV52_09490 | -
rxn10505_c: 2,5-Diamino-6-(5-Phospho-D-Ribitylamino)Pyrimidin-4(3H)-One:Nadp+ 1'-Oxidoreductase | NADPH + H+ + 2,5-Diamino-6-(5'-phosphoribosylamino)-4-pyrimidineone ⇌ NADP + 2,5-diamino-6-ribitylamino-4(3H)-pyrimidinone 5'-phosphate | cytosol | 1.1.1.302 | nbl:GJV52_09490 | -
rxn32932_c: 2,5-Diamino-6-hydroxy-4-(5-phosphoribosylamino)-pyrimidine 2-aminohydrolase | H2O + H+ + 2,5-Diamino-6-(5'-phosphoribosylamino)-4-pyrimidineone → 5-Amino-6--5-phosphoribosylaminouracil + NH3 | cytosol | 3.5.4.26 | sau:SA1589 | -
rxn33143_c: 5-Amino-6-(5-Phosphoribitylamino)Uracil:Nadp+ 1'-Oxidoreductase | NADP + 5-Amino-6--5-phosphoribitylaminouracil ⇌ NADPH + H+ + 5-Amino-6--5-phosphoribosylaminouracil | cytosol | 1.1.1.193 | sau:SA1589 | -

Genes: erm:EYR00_04730, phc:BBI08_12110, pswu:SY83_20725, skl:C7J89_03665, lyg:C1N55_05065, blh:BaLi_c38460, sau:SA0832, mmk:MU9_1547, clo:HMPREF0868_0253, sau:SA1115, sbr:SY1_23010, sac:SACOL1818, sac:SACOL1819, nbl:GJV52_09490, sau:SA1589, sac:SACOL1817